# Biosynthesis of nucleotide sugars - Bacillus sp. 275
KEGG pathway bazs01250
Organism: Bacillus sp. 275 (Prokaryotes > Bacteria > Bacilli > Bacillus)
Genes are placed on KEGG's reference pathway by orthology. The organism may not use every step.
Class: Pathway map

UDP-MurNAc biosynthesis, Fru-6P => UDP-MurNAc (module M00995, complete in this genome):
Step 1: D-Fructose 6-phosphate => D-Glucosamine 6-phosphate. L-Glutamine + D-Fructose 6-phosphate <=> L-Glutamate + D-Glucosamine 6-phosphate (R00768, EC 2.6.1.16). Catalysed by glutamine---fructose-6-phosphate transaminase (isomerizing): BZ167_08600.
Step 2: D-Glucosamine 6-phosphate => alpha-D-Glucosamine 1-phosphate. alpha-D-Glucosamine 1-phosphate <=> D-Glucosamine 6-phosphate (R02060, EC 5.4.2.10). Catalysed by phosphoglucosamine mutase: BZ167_08605.
Step 3: alpha-D-Glucosamine 1-phosphate => N-Acetyl-alpha-D-glucosamine 1-phosphate. Acetyl-CoA + alpha-D-Glucosamine 1-phosphate <=> CoA + N-Acetyl-alpha-D-glucosamine 1-phosphate (R05332, EC 2.3.1.157). Catalysed by bifunctional UDP-N-acetylglucosamine pyrophosphorylase / glucosamine-1-phosphate N-acetyltransferase: BZ167_09435.
Step 4: N-Acetyl-alpha-D-glucosamine 1-phosphate => UDP-N-acetyl-alpha-D-glucosamine. UTP + N-Acetyl-alpha-D-glucosamine 1-phosphate <=> Diphosphate + UDP-N-acetyl-alpha-D-glucosamine (R00416, EC 2.7.7.23). Catalysed by bifunctional UDP-N-acetylglucosamine pyrophosphorylase / glucosamine-1-phosphate N-acetyltransferase: BZ167_09435.
Step 5: UDP-N-acetyl-alpha-D-glucosamine => UDP-N-acetyl-3-(1-carboxyvinyl)-D-glucosamine. Phosphoenolpyruvate + UDP-N-acetyl-alpha-D-glucosamine <=> UDP-N-acetyl-3-(1-carboxyvinyl)-D-glucosamine + Orthophosphate (R00660, EC 2.5.1.7). Catalysed by UDP-N-acetylglucosamine 1-carboxyvinyltransferase: BZ167_11700, BZ167_11870.
Step 6: UDP-N-acetyl-3-(1-carboxyvinyl)-D-glucosamine => UDP-N-acetylmuramate. UDP-N-acetylmuramate + NAD+ <=> UDP-N-acetyl-3-(1-carboxyvinyl)-D-glucosamine + NADH + H+ (R03191, EC 1.3.1.98). Catalysed by UDP-N-acetylmuramate dehydrogenase: BZ167_01790. Alternatively: UDP-N-acetylmuramate + NADP+ <=> UDP-N-acetyl-3-(1-carboxyvinyl)-D-glucosamine + NADPH + H+ (R03192, EC 1.3.1.98). Catalysed by UDP-N-acetylmuramate dehydrogenase: BZ167_01790.

dTDP-L-Rha biosynthesis, Glc-1P => dTDP-L-Rha (module M00793, complete in this genome):
Step 1: D-Glucose 1-phosphate => dTDP-glucose. dTTP + D-Glucose 1-phosphate <=> Diphosphate + dTDP-glucose (R02328, EC 2.7.7.24). Catalysed by glucose-1-phosphate thymidylyltransferase: BZ167_11290.
Step 2: dTDP-glucose => dTDP-4-oxo-6-deoxy-D-glucose. dTDP-glucose <=> dTDP-4-oxo-6-deoxy-D-glucose + H2O (R06513, EC 4.2.1.46). Catalysed by dTDP-glucose 4,6-dehydratase: BZ167_11295.
Step 3: dTDP-4-oxo-6-deoxy-D-glucose <=> dTDP-4-dehydro-beta-L-rhamnose (R06514, EC 5.1.3.13). Catalysed by dTDP-4-dehydrorhamnose 3,5-epimerase: BZ167_11305.
Step 4: dTDP-4-dehydro-beta-L-rhamnose => dTDP-L-rhamnose. dTDP-L-rhamnose + NADP+ <=> dTDP-4-dehydro-beta-L-rhamnose + NADPH + H+ (R02777, EC 1.1.1.133). Catalysed by dTDP-4-dehydrorhamnose reductase: BZ167_11300.

UDP-Glc biosynthesis, Glc => UDP-Glc (module M00549, complete in this genome):
Step 1: alpha-D-Glucose => alpha-D-Glucose 6-phosphate. ATP + alpha-D-Glucose <=> ADP + alpha-D-Glucose 6-phosphate (R01786, EC 2.7.1.2). Catalysed by glucokinase: BZ167_17510.
Step 2: alpha-D-Glucose 6-phosphate => D-Glucose 1-phosphate. D-Glucose 1-phosphate <=> alpha-D-Glucose 6-phosphate (R00959, EC 5.4.2.2). Catalysed by phosphoglucomutase: BZ167_04840.
Step 3: D-Glucose 1-phosphate => UDP-glucose. UTP + D-Glucose 1-phosphate <=> Diphosphate + UDP-glucose (R00289, EC 2.7.7.9). Catalysed by UTP--glucose-1-phosphate uridylyltransferase: BZ167_00070, BZ167_12400.

UDP-Gal biosynthesis, Gal => UDP-Gal (module M00554, complete in this genome):
Step 1: alpha-D-Galactose => alpha-D-Galactose 1-phosphate. ATP + alpha-D-Galactose <=> ADP + alpha-D-Galactose 1-phosphate (R01092, EC 2.7.1.6). Catalysed by galactokinase: BZ167_03440, BZ167_11115.
Step 2: alpha-D-Galactose 1-phosphate => UDP-alpha-D-galactose. UDP-glucose + alpha-D-Galactose 1-phosphate <=> D-Glucose 1-phosphate + UDP-alpha-D-galactose (R00955, EC 2.7.7.12). Catalysed by UDPglucose--hexose-1-phosphate uridylyltransferase: BZ167_03450, BZ167_11120.

UDP-XylNAc biosynthesis, UDP-GlcNAc => UDP-XylNAc (module M01005, complete in this genome):
Step 1: UDP-N-acetyl-alpha-D-glucosamine => UDP-N-acetyl-2-amino-2-deoxy-D-glucuronate. UDP-N-acetyl-alpha-D-glucosamine + 2 NAD+ + H2O <=> UDP-N-acetyl-2-amino-2-deoxy-D-glucuronate + 2 NADH + 2 H+ (R00421, EC 1.1.1.136). Catalysed by UDP-N-acetyl-D-glucosamine dehydrogenase: BZ167_13245.
Step 2: UDP-N-acetyl-2-amino-2-deoxy-D-glucuronate => UDP-N-acetyl-alpha-D-xylosamine. UDP-N-acetyl-2-amino-2-deoxy-D-glucuronate <=> UDP-N-acetyl-alpha-D-xylosamine + CO2 (R13350, EC 4.1.1.128). Catalysed by UDP-N-acetyl-alpha-D-glucosaminuronate decarboxylase: BZ167_13255.

Further reactions:
D-Glucose 1-phosphate => CDP-glucose. CTP + D-Glucose 1-phosphate <=> Diphosphate + CDP-glucose (R00956, EC 2.7.7.33). Catalysed by glucose-1-phosphate cytidylyltransferase: BZ167_05905.
D-Fructose 6-phosphate <=> D-Mannose 6-phosphate. D-Mannose 6-phosphate <=> D-Fructose 6-phosphate (R00772, EC 5.3.1.8). Catalysed by mannose-6-phosphate isomerase: BZ167_10870, BZ167_12355, BZ167_16930.
UDP-glucose => UDP-glucuronate. UDP-glucose + H2O + 2 NAD+ <=> UDP-glucuronate + 2 NADH + 2 H+ (R00286, EC 1.1.1.22). Catalysed by UDPglucose 6-dehydrogenase: BZ167_12120, BZ167_12445.
UDP-N-acetyl-alpha-D-glucosamine <=> UDP-N-acetyl-D-mannosamine (R00420, EC 5.1.3.14). Catalysed by UDP-N-acetylglucosamine 2-epimerase (non-hydrolysing): BZ167_12405.
UDP-glucose <=> UDP-alpha-D-galactose (R00291, EC 5.1.3.2). Catalysed by UDP-glucose 4-epimerase: BZ167_03445, BZ167_10790.
alpha-D-Glucose 6-phosphate <=> D-Fructose 6-phosphate (R13199, EC 5.3.1.9). Catalysed by glucose-6-phosphate isomerase: BZ167_14710.
D-Fructose => D-Fructose 6-phosphate. ATP + D-Fructose <=> ADP + D-Fructose 6-phosphate (R00760, EC 2.7.1.4). Catalysed by fructokinase: BZ167_06335, BZ167_10875.

Modules complete in this genome:
UDP-Glc biosynthesis, Glc => UDP-Glc (M00549)
UDP-Gal biosynthesis, Gal => UDP-Gal (M00554)
dTDP-L-Rha biosynthesis, Glc-1P => dTDP-L-Rha (M00793)
UDP-GlcNAc biosynthesis, prokaryotes, Fru-6P => UDP-GlcNAc (M00909)
UDP-MurNAc biosynthesis, Fru-6P => UDP-MurNAc (M00995)
UDP-XylNAc biosynthesis, UDP-GlcNAc => UDP-XylNAc (M01005)
